Cardiolipin Biosynthesis CL(i-12:0/a-13:0/a-13:0/a-17:0)[rac] (SMP0356518)

Organism: Homo sapiens
Category: Metabolite Pathway / Metabolic

Summary
Cardiolipin (CL) is an important component of the inner mitochondrial membrane where it constitutes about 20% of the total lipid composition. It is essential for the optimal function of numerous enzymes that are involved in mitochondrial energy metabolism (Wikipedia). Cardiolipin biosynthesis occurs mainly in the mitochondria, but there also exists an alternative synthesis route for CDP-diacylglycerol that takes place in the endoplasmic reticulum. This second route may supplement this pathway. All membrane-localized enzymes are coloured dark green in the image. First, dihydroxyacetone phosphate (or glycerone phosphate) from glycolysis is used by the cytosolic enzyme glycerol-3-phosphate dehydrogenase [NAD(+)] to synthesize sn-glycerol 3-phosphate. Second, the mitochondrial outer membrane enzyme glycerol-3-phosphate acyltransferase esterifies an acyl-group to the sn-1 position of sn-glycerol 3-phosphate to form 1-acyl-sn-glycerol 3-phosphate (lysophosphatidic acid or LPA). Third, the enzyme 1-acyl-sn-glycerol-3-phosphate acyltransferase converts LPA into phosphatidic acid (PA or 1,2-diacyl-sn-glycerol 3-phosphate) by esterifying an acyl-group to the sn-2 position of the glycerol backbone. PA is then transferred to the inner mitochondrial membrane to continue cardiolipin synthesis. Fourth, magnesium-dependent phosphatidate cytidylyltransferase catalyzes the conversion of PA into CDP-diacylglycerol. Fifth, CDP-diacylglycerol--glycerol-3-phosphate 3-phosphatidyltransferase synthesizes phosphatidylglycerophosphate (PGP). Sixth, phosphatidylglycerophosphatase and protein-tyrosine phosphatase dephosphorylates PGP to form phosphatidylglycerol (PG). Last, cardiolipin synthase catalyzes the synthesis of cardiolipin by transferring a phosphatidyl group from a second CDP-diacylglycerol to PG. It requires a divalent metal cation cofactor.

Reactions among these elements
1. Dihydroxyacetone phosphate + NADH => Glycerol 3-phosphate + NAD; catalyst: Glycerol-3-phosphate dehydrogenase [NAD(+)], cytoplasmic (GPD1)
2. Isododecanoyl-CoA + Glycerol 3-phosphate => Coenzyme A + LysoPA(i-12:0/0:0); catalyst: Glycerol-3-phosphate acyltransferase (GPAM)
3. LysoPA(i-12:0/0:0) + Anteisotridecanoyl-CoA => PA(i-12:0/a-13:0) + Coenzyme A; catalyst: 1-Acyl-sn-glycerol-3-phosphate acyltransferase epsilon (AGPAT5)
4. Cytidine triphosphate + PA(i-12:0/a-13:0) => Pyrophosphate + CDP-DG(i-12:0/a-13:0); catalyst: Phosphatidate cytidylyltransferase 2 (CDS2)
5. CDP-DG(i-12:0/a-13:0) + Glycerol 3-phosphate => PGP(i-12:0/a-13:0) + Cytidine monophosphate; catalyst: CDP-diacylglycerol--glycerol-3-phosphate 3-phosphatidyltransferase, mitochondrial (PGS1)

Proteins
Glycerol-3-phosphate dehydrogenase [NAD(+)], cytoplasmic (GPD1, P21695); 1-Acyl-sn-glycerol-3-phosphate acyltransferase epsilon (AGPAT5, Q9NUQ2); Phosphatidate cytidylyltransferase 2 (CDS2, O95674); CDP-diacylglycerol--glycerol-3-phosphate 3-phosphatidyltransferase, mitochondrial (PGS1, Q32NB8); Phosphatidylglycerophosphatase and protein-tyrosine phosphatase 1 (PTPMT1, Q8WUK0); Cardiolipin synthase (CRLS1, Q9UJA2); Glycerol-3-phosphate acyltransferase

Genes in the diagram
GPAM

Metabolites
Anteisotridecanoyl-CoA; CDP-DG(a-13:0/a-17:0); CDP-DG(i-12:0/a-13:0); Coenzyme A; Cytidine monophosphate; Cytidine triphosphate; Dihydroxyacetone phosphate; Glycerol 3-phosphate; Hydrogen Ion; Isododecanoyl-CoA; LysoPA(i-12:0/0:0); NAD; NADH; PA(i-12:0/a-13:0); PG(16:0/16:0); PGP(i-12:0/a-13:0); Phosphate; Pyrophosphate; Water

References
PMID 16678169, PMID 21173190, PMID 22409430, PMID 16460752, PMID 24549054, PMID 7772607, PMID 14702039, PMID 17974005